Pathway: Sulfur relay system - Rickettsia massiliae AZT80
KEGG pathway rmi04122
Organism: Rickettsia massiliae AZT80 (Prokaryotes > Bacteria > Alphaproteobacteria > Rickettsia)
Derived from the reference map by orthology, which does not show that the pathway is active here.
Class: Genetic Information Processing > Folding, sorting and degradation

[Genes]
  RMB_04050: NifS-like protein [K04487; EC 2.8.1.7]
  RMB_04055: cysteine desulfurase [K04487; EC 2.8.1.7]
  mnmA (RMB_06030): tRNA-specific 2-thiouridylase MnmA [K00566; EC 2.8.1.13]
